# Cardiolipin Biosynthesis CL(i-13:0/a-25:0/i-19:0/i-24:0) (SMP0056812, PW057733)

Organism: Homo sapiens
Category: Disease

## Summary
Cardiolipin (CL) is an important component of the inner mitochondrial membrane where it constitutes about 20% of the total lipid composition. It is essential for the optimal function of numerous enzymes that are involved in mitochondrial energy metabolism. (Wikipedia) Cardiolipin biosynthesis occurs mainly in the mitochondria, but there also exists an alternative synthesis route for CDP-diacylglycerol that takes place in the endoplasmic reticulum. This second route may supplement this pathway. All membrane-localized enzymes are coloured dark green in the image. First, dihydroxyacetone phosphate (or glycerone phosphate) from glycolysis is used by the cytosolic enzyme glycerol-3-phosphate dehydrogenase [NAD(+)] to synthesize sn-glycerol 3-phosphate. Second, the mitochondrial outer membrane enzyme glycerol-3-phosphate acyltransferase esterifies an acyl-group to the sn-1 position of sn-glycerol 3-phosphate to form 1-acyl-sn-glycerol 3-phosphate (lysophosphatidic acid or LPA). Third, the enzyme 1-acyl-sn-glycerol-3-phosphate acyltransferase converts LPA into phosphatidic acid (PA or 1,2-diacyl-sn-glycerol 3-phosphate) by esterifying an acyl-group to the sn-2 position of the glycerol backbone. PA is then transferred to the inner mitochondrial membrane to continue cardiolipin synthesis. Fourth, magnesium-dependent phosphatidate cytidylyltransferase catalyzes the conversion of PA into CDP-diacylglycerol. Fifth, CDP-diacylglycerol--glycerol-3-phosphate 3-phosphatidyltransferase synthesizes phosphatidylglycerophosphate (PGP). Sixth, phosphatidylglycerophosphatase and protein-tyrosine phosphatase dephosphorylates PGP to form phosphatidylglycerol (PG). Last, cardiolipin synthase catalyzes the synthesis of cardiolipin by transferring a phosphatidyl group from a second CDP-diacylglycerol to PG. It requires a divalent metal cation cofactor. Newly synthesized cardiolipins undergo remodeling, a process carried out by the enzyme tafazzin. A mutated tafazzin gene disrupts this post-synthetic remodeling and causes Barth syndrome (BTHS), an X-linked human disease (PMID: 16973164). BTHS patients seem to lack acyl specificity and consequently, many potential cardiolipin species can exist (PMID: 16226238).

## Reactions and transport
1. NADH + Dihydroxyacetone phosphate + Hydrogen Ion => NAD + Glycerol 3-phosphate; enzyme: Glycerol-3-phosphate dehydrogenase [NAD(+)], cytoplasmic (GPD1)
2. Isotridecanoyl-CoA + Glycerol 3-phosphate => Coenzyme A + LPA(i-13:0/0:0); enzyme: Glycerol-3-phosphate acyltransferase 1, mitochondrial (GPAM)
3. LPA(i-13:0/0:0) + Anteisopentacosanoyl-CoA => Coenzyme A + PA(i-13:0/a-25:0); enzyme: 1-acyl-sn-glycerol-3-phosphate acyltransferase epsilon (AGPAT5)
4. Cytidine triphosphate + PA(i-13:0/a-25:0) => CDP-DG(i-13:0/a-25:0) + Pyrophosphate; enzyme: Phosphatidate cytidylyltransferase 2 (CDS2); EC 2.7.7.41
5. CDP-DG(i-13:0/a-25:0) + Glycerol 3-phosphate => Cytidine monophosphate + PGP(i-13:0/a-25:0); enzyme: CDP-diacylglycerol--glycerol-3-phosphate 3-phosphatidyltransferase, mitochondrial (PGS1); EC 2.7.8.5
6. Water + PGP(i-13:0/a-25:0) => PG(i-13:0/a-25:0) + Phosphate; enzyme: Phosphatidylglycerophosphatase and protein-tyrosine phosphatase 1 (PTPMT1)
7. CDP-DG(i-19:0/i-24:0) + PG(i-13:0/a-25:0) => Cytidine monophosphate + CL(i-13:0/a-25:0/i-19:0/i-24:0); enzyme: Cardiolipin synthase (CRLS1)

## Linked pathways
Glycolysis via Dihydroxyacetone phosphate

## Proteins
Phosphatidate cytidylyltransferase 2 (CDS2, O95674); Cardiolipin synthase (CRLS1, Q9UJA2); CDP-diacylglycerol--glycerol-3-phosphate 3-phosphatidyltransferase, mitochondrial (PGS1, Q32NB8); Glycerol-3-phosphate acyltransferase 1, mitochondrial (GPAM, Q9HCL2); Glycerol-3-phosphate dehydrogenase [NAD(+)], cytoplasmic (GPD1, P21695); Phosphatidylglycerophosphatase and protein-tyrosine phosphatase 1 (PTPMT1, Q8WUK0); 1-acyl-sn-glycerol-3-phosphate acyltransferase epsilon (AGPAT5, Q9NUQ2)

## Metabolites
Anteisopentacosanoyl-CoA; CDP-DG(i-13:0/a-25:0); CDP-DG(i-19:0/i-24:0); CL(i-13:0/a-25:0/i-19:0/i-24:0); Coenzyme A; Cytidine monophosphate; Cytidine triphosphate; Dihydroxyacetone phosphate; Glycerol 3-phosphate; Hydrogen Ion; Isotridecanoyl-CoA; LPA(i-13:0/0:0); NAD; NADH; PA(i-13:0/a-25:0); PG(i-13:0/a-25:0); PGP(i-13:0/a-25:0); Phosphate; Pyrophosphate; Water

## References
PMID 16678169, PMID 21173190, PMID 22409430, PMID 18238778, PMID 16460752, PMID 24549054, PMID 7772607, PMID 14702039, PMID 17974005